Cardiolipin Biosynthesis CL(13:0/i-13:0/22:0/i-24:0) (SMP0197148)

Organism: Homo sapiens
Category: Metabolic

Summary:
Cardiolipin (CL) is an important component of the inner mitochondrial membrane where it constitutes about 20% of the total lipid composition. It is essential for the optimal function of numerous enzymes that are involved in mitochondrial energy metabolism (Wikipedia). Cardiolipin biosynthesis occurs mainly in the mitochondria, but there also exists an alternative synthesis route for CDP-diacylglycerol that takes place in the endoplasmic reticulum. This second route may supplement this pathway. All membrane-localized enzymes are coloured dark green in the image. First, dihydroxyacetone phosphate (or glycerone phosphate) from glycolysis is used by the cytosolic enzyme glycerol-3-phosphate dehydrogenase [NAD(+)] to synthesize sn-glycerol 3-phosphate. Second, the mitochondrial outer membrane enzyme glycerol-3-phosphate acyltransferase esterifies an acyl-group to the sn-1 position of sn-glycerol 3-phosphate to form 1-acyl-sn-glycerol 3-phosphate (lysophosphatidic acid or LPA). Third, the enzyme 1-acyl-sn-glycerol-3-phosphate acyltransferase converts LPA into phosphatidic acid (PA or 1,2-diacyl-sn-glycerol 3-phosphate) by esterifying an acyl-group to the sn-2 position of the glycerol backbone. PA is then transferred to the inner mitochondrial membrane to continue cardiolipin synthesis. Fourth, magnesium-dependent phosphatidate cytidylyltransferase catalyzes the conversion of PA into CDP-diacylglycerol. Fifth, CDP-diacylglycerol--glycerol-3-phosphate 3-phosphatidyltransferase synthesizes phosphatidylglycerophosphate (PGP). Sixth, phosphatidylglycerophosphatase and protein-tyrosine phosphatase dephosphorylates PGP to form phosphatidylglycerol (PG). Last, cardiolipin synthase catalyzes the synthesis of cardiolipin by transferring a phosphatidyl group from a second CDP-diacylglycerol to PG. It requires a divalent metal cation cofactor.

References:
PMID 16678169, PMID 21173190, PMID 22409430, PMID 16460752, PMID 24549054, PMID 7772607, PMID 14702039, PMID 17974005